Sulfur cycle - Acidianus hospitalis
KEGG pathway aho01320
Organism: Acidianus hospitalis (Prokaryotes > Archaea > Thermoproteota > Acidianus)
Projected from a reference pathway through KEGG orthologs, so not all of it need apply to this organism.
Class: Pathway map

Reactions
Links Hydrogen sulfide and Sulfur. Hydrogen sulfide + NAD+ <=> Sulfur + NADH + H+ (R10419, EC 1.8.1.18). Catalysed by CoA-dependent NAD(P)H sulfur oxidoreductase: Ahos_0488.
Links Sulfur and Sulfite + Hydrogen sulfide. 4 Sulfur + 4 H2O + Oxygen <=> 2 Hydrogen sulfide + 2 Sulfite (R07365, EC 1.13.11.55). Catalysed by sulfur oxygenase/reductase: Ahos_0131.
Links Hydrogen sulfide and Sulfur. Hydrogen sulfide + NADP+ <=> Sulfur + NADPH + H+ (R10438, EC 1.8.1.18). Catalysed by CoA-dependent NAD(P)H sulfur oxidoreductase: Ahos_0488.

Other genes on the map
Ahos_0112: thiosulphate-quinone oxidoreductase (TQO) DoxA subunit [K16936; EC 1.8.5.2]
Ahos_0239: thiosulphate-quinone oxidoreductase (TQO) small subunit DoxA [K16936; EC 1.8.5.2]
Ahos_0113: thiosulphate-quinone oxidoreductase (TQO) DoxD subunit [K16937; EC 1.8.5.2]
Ahos_0238: thiosulphate-quinone oxidoreductase (TQO) small subunit DoxD [K16937; EC 1.8.5.2]

Modules complete in this genome
Sulfur oxidation, tetrathionate intermediate (S4I) pathway, thiosulfate => sulfur + sulfate + thiosulfate (M00984)
Sulfur reduction, sulfur => sulfide (M00986)
